Chlamydia_trachomatis_D/UW-3/CX_SEED_model (dengxiao01/model_contorl): Cofactor and Prosthetic Group Biosynthesis
Organism: Chlamydia trachomatis D/UW-3/CX
25 reactions and 22 genes.
The model file names no subsystems; reactions are grouped by the subsystem or pathway that their identifiers have in BiGG, VMH, KEGG or MetaCyc, so a group may be only a fragment of its pathway.

- NADH + 2-C-methyl-D-erythritol 2,4-cyclic diphosphate -> (2E)-4-hydroxy-3-methylbut-2-enyl diphosphate + NAD(+) + H2O in the cytoplasm. mnxr101448c3, encoded by peg.58.
- NADH + H(+) + (2E)-4-hydroxy-3-methylbut-2-enyl diphosphate -> isopentenyl diphosphate + NAD(+) + H2O in the cytoplasm. mnxr100874c3 (EC 1.17.1.2), encoded by peg.879.
- dimethylallyl diphosphate + isopentenyl diphosphate -> (2E)-geranyl diphosphate + diphosphate in the cytoplasm. mnxr97512c3 (EC 2.5.1.1, 2.5.1.10, 2.5.1.29), encoded by peg.643.
- H(+) + ADP + NADP(+) <-> ATP + NAD(+) in the cytoplasm. mnxr101882c3 (EC 2.7.1.23), no gene assigned.
- NADH + 4-phospho-D-erythronate + 2 H(+) <-> D-erythrose 4-phosphate + NAD(+) + H2O in the cytoplasm. mnxr97842c3 (EC 1.2.1.72), encoded by peg.518.
- NADH + H(+) + (2E)-4-hydroxy-3-methylbut-2-enyl diphosphate -> dimethylallyl diphosphate + NAD(+) + H2O in the cytoplasm. mnxr97524c3 (EC 1.17.1.2), encoded by peg.879.
- ATP + 1-deoxy-D-xylulose 5-phosphate + L-cysteine + L-tyrosine -> 4-hydroxybenzyl alcohol + L-alanine + diphosphate + CO2 + H(+) + AMP + 4-methyl-5-(2-phosphooxyethyl)-thiazole + H2O in the cytoplasm. mnxr104858c3, encoded by peg.261 or peg.704.
- 4 CO2 + coproporphyrinogen III <-> 4 H(+) + uroporphyrinogen III in the cytoplasm. mnxr105140c3 (EC 4.1.1.37), encoded by peg.764.
- 2 protoporphyrin IX + 6 H2O <-> 2 protoporphyrinogen IX + 3 O2 in the cytoplasm. mnxr146109c3 (EC 1.3.3.4), encoded by peg.762.
- 2 (S)-S-adenosyl-L-methionine + coproporphyrinogen III <-> 2 5'-deoxyadenosine + 2 CO2 + protoporphyrinogen IX + 2 L-methionine in the cytoplasm. mnxr190830c3 (EC 1.3.98.3, 1.3.99.22), encoded by peg.763.
- 4-aminobenzoate + (7,8-dihydropterin-6-yl)methyl diphosphate -> diphosphate + 7,8-dihydropteroate in the cytoplasm. mnxr151976c3 (EC 2.5.1.15), encoded by peg.628.
- 4-CDP-2-C-methyl-D-erythritol 2-phosphate + H(+) + ADP <-> ATP + 4-CDP-2-C-methyl-D-erythritol in the cytoplasm. mnxr153163c3 (EC 2.7.1.148), encoded by peg.822.
- H(+) + 1-deoxy-D-xylulose 5-phosphate + NADPH <-> NADP(+) + 2-C-methyl-D-erythritol 4-phosphate in the cytoplasm. mnxr153413c3 (EC 1.1.1.267), encoded by peg.72.
- (6S)-5,6,7,8-tetrahydrofolate + NADP(+) <-> H(+) + 7,8-dihydrofolate + NADPH in the cytoplasm. mnxr190914c3 (EC 1.5.1.3, 1.5.1.5), encoded by peg.627.
- 5-amino-6-(5-phospho-D-ribitylamino)uracil + NADP(+) <-> 5-amino-6-(5-phospho-D-ribosylamino)uracil + H(+) + NADPH in the cytoplasm. mnxr95898c3 (EC 1.1.1.193), encoded by peg.747.
- (S)-S-adenosyl-L-methionine + 2-demethylmenaquinone-8 -> S-adenosyl-L-homocysteine + H(+) + menaquinone-8 in the cytoplasm. mnxr190674c3, encoded by peg.438.
- (S)-S-adenosyl-L-methionine + 3-(all-trans-octaprenyl)benzene-1,2-diol <-> S-adenosyl-L-homocysteine + 2-methoxy-6-(all-trans-octaprenyl)phenol + H(+) in the cytoplasm. mnxr188581c3 (EC 2.1.1.222), no gene assigned.
- 3'-dephospho-CoA + ATP -> H(+) + ADP + CoA in the cytoplasm. mnxr190944c3 (EC 2.7.1.24), encoded by peg.504.
- chorismate -> 4-hydroxybenzoate + pyruvate in the cytoplasm. mnxr96711c3 (EC 4.1.3.40), no gene assigned.
- 4-hydroxybenzoate + all-trans-octaprenyl diphosphate -> diphosphate + 4-hydroxy-3-all-trans-octaprenylbenzoate in the cytoplasm. mnxr100566c3 (EC 2.5.1.-, 2.5.1.39), encoded by peg.221.
- H(+) + 4-hydroxy-3-all-trans-octaprenylbenzoate -> CO2 + 2-all-trans-octaprenylphenol in the cytoplasm. mnxr102201c3 (EC 4.1.1.-, 4.1.1.98), encoded by peg.222 or peg.86.
- 2-all-trans-octaprenylphenol + H(+) + O2 + NADPH -> 3-(all-trans-octaprenyl)benzene-1,2-diol + NADP(+) + H2O in the cytoplasm. mnxr109272c3 (EC 1.14.13.-, 1.14.13.240), no gene assigned.
- (S)-4-amino-5-oxopentanoate <-> 5-aminolevulinate in the cytoplasm. mnxr99850c3 (EC 5.4.3.8), encoded by peg.212.
- 2 5-aminolevulinate -> H(+) + porphobilinogen + 2 H2O in the cytoplasm. mnxr103095c3 (EC 4.2.1.24), encoded by peg.648.
- 4 porphobilinogen + H2O -> hydroxymethylbilane + 4 NH4(+) in the cytoplasm. mnxr100658c3 (EC 2.5.1.61, 4.3.1.8), encoded by peg.302.